A KEGG organism pathway
Organism: Legionella pneumophila subsp. pneumophila LPE509 (Prokaryotes > Bacteria > other Gammaproteobacteria > Legionella)
Genes are placed on KEGG's reference pathway by orthology. The organism may not use every step.

## Reaction sequence 1
1) L-Glutamate => L-Glutamyl 5-phosphate. ATP + L-Glutamate <=> ADP + L-Glutamyl 5-phosphate (R00239, EC 2.7.2.11). Catalysed by glutamate 5-kinase: LPE509_01589.
2) L-Glutamyl 5-phosphate => L-Glutamate 5-semialdehyde. L-Glutamate 5-semialdehyde + Orthophosphate + NADP+ <=> L-Glutamyl 5-phosphate + NADPH + H+ (R03313, EC 1.2.1.41). Catalysed by glutamate-5-semialdehyde dehydrogenase: LPE509_01590.
3) L-Glutamate 5-semialdehyde <=> (S)-1-Pyrroline-5-carboxylate. L-Glutamate 5-semialdehyde <=> (S)-1-Pyrroline-5-carboxylate + H2O (R03314). Non-enzymatic.
4) (S)-1-Pyrroline-5-carboxylate <=> L-Proline. L-Proline + NADP+ <=> (S)-1-Pyrroline-5-carboxylate + NADPH + H+ (R01251, EC 1.5.1.2). Catalysed by pyrroline-5-carboxylate reductase: LPE509_01165.

## Reaction sequence 2
1) L-Proline => (S)-1-Pyrroline-5-carboxylate. L-Proline + Quinone <=> (S)-1-Pyrroline-5-carboxylate + Hydroquinone (R01253, EC 1.5.5.2). Catalysed by RHH-type transcriptional regulator, proline utilization regulon repressor / proline dehydrogenase / delta 1-pyrroline-5-carboxylate dehydrogenase: LPE509_01498.
2) (S)-1-Pyrroline-5-carboxylate <=> L-Glutamate 5-semialdehyde. L-Glutamate 5-semialdehyde <=> (S)-1-Pyrroline-5-carboxylate + H2O (R03314). Non-enzymatic.
3) L-Glutamate 5-semialdehyde => L-Glutamate. L-Glutamate 5-semialdehyde + NADP+ + H2O <=> L-Glutamate + NADPH + H+ (R13148, EC 1.2.1.88). Catalysed by RHH-type transcriptional regulator, proline utilization regulon repressor / proline dehydrogenase / delta 1-pyrroline-5-carboxylate dehydrogenase: LPE509_01498.

## Reaction sequence 3 (genes listed for only part of it)
1) L-Arginine => N2-Succinyl-L-arginine. Succinyl-CoA + L-Arginine <=> CoA + N2-Succinyl-L-arginine (R00832, EC 2.3.1.109). Catalysed by arginine N-succinyltransferase: LPE509_01487.
2) N2-Succinyl-L-arginine => N2-Succinyl-L-ornithine. N2-Succinyl-L-arginine + 2 H2O <=> N2-Succinyl-L-ornithine + CO2 + 2 Ammonia (R04189, EC 3.5.3.23). Catalysed by succinylarginine dihydrolase: LPE509_01485.
3) N2-Succinyl-L-ornithine => N-Succinyl-L-glutamate 5-semialdehyde. Reaction R04217. No gene is listed for this step.
4) N-Succinyl-L-glutamate 5-semialdehyde => N-Succinyl-L-glutamate. N-Succinyl-L-glutamate 5-semialdehyde + NAD+ + H2O <=> N-Succinyl-L-glutamate + NADH + H+ (R05049, EC 1.2.1.71). Catalysed by succinylglutamic semialdehyde dehydrogenase: LPE509_01486.
5) N-Succinyl-L-glutamate => L-Glutamate. Reaction R00411. No gene is listed for this step.

## Further reactions
* L-Arginine => Agmatine. L-Arginine <=> Agmatine + CO2 (R00566, EC 4.1.1.19). Catalysed by arginine decarboxylase: LPE509_03241.
* (S)-1-Pyrroline-5-carboxylate <=> L-Proline. L-Proline + NAD+ <=> (S)-1-Pyrroline-5-carboxylate + NADH + H+ (R01248, EC 1.5.1.2). Catalysed by pyrroline-5-carboxylate reductase: LPE509_01165.
* 4-Guanidinobutanamide => 4-Guanidinobutanoate. 4-Guanidinobutanamide + H2O <=> 4-Guanidinobutanoate + Ammonia (R03180, EC 3.5.1.4). Catalysed by amidase: LPE509_00174, LPE509_00730.
* Agmatine => N-Carbamoylputrescine. Agmatine + H2O <=> N-Carbamoylputrescine + Ammonia (R01416, EC 3.5.3.12). Catalysed by agmatine deiminase: LPE509_03242.
* N-Carbamoylputrescine => Putrescine. N-Carbamoylputrescine + H2O <=> Putrescine + CO2 + Ammonia (R01152, EC 3.5.1.53). Catalysed by N-carbamoylputrescine amidase: LPE509_03240.
* L-Glutamate 5-semialdehyde => L-Glutamate. L-Glutamate 5-semialdehyde + NAD+ + H2O <=> L-Glutamate + NADH + H+ (R00245, EC 1.2.1.88). Catalysed by RHH-type transcriptional regulator, proline utilization regulon repressor / proline dehydrogenase / delta 1-pyrroline-5-carboxylate dehydrogenase: LPE509_01498.
* (S)-1-Pyrroline-5-carboxylate => L-Glutamate. (S)-1-Pyrroline-5-carboxylate + NAD+ + 2 H2O <=> L-Glutamate + NADH + H+ (R00707, EC 1.2.1.88). Catalysed by RHH-type transcriptional regulator, proline utilization regulon repressor / proline dehydrogenase / delta 1-pyrroline-5-carboxylate dehydrogenase: LPE509_01498.
* L-1-Pyrroline-3-hydroxy-5-carboxylate => Hydroxyproline. Hydroxyproline + NAD+ <=> L-1-Pyrroline-3-hydroxy-5-carboxylate + NADH + H+ (R03291, EC 1.5.1.2). Catalysed by pyrroline-5-carboxylate reductase: LPE509_01165.
* L-1-Pyrroline-3-hydroxy-5-carboxylate => Hydroxyproline. Hydroxyproline + NADP+ <=> L-1-Pyrroline-3-hydroxy-5-carboxylate + NADPH + H+ (R03293, EC 1.5.1.2). Catalysed by pyrroline-5-carboxylate reductase: LPE509_01165.
* L-4-Hydroxyglutamate semialdehyde => L-erythro-4-Hydroxyglutamate. L-erythro-4-Hydroxyglutamate + NADH + H+ <=> L-4-Hydroxyglutamate semialdehyde + NAD+ + H2O (R05051, EC 1.2.1.88). Catalysed by RHH-type transcriptional regulator, proline utilization regulon repressor / proline dehydrogenase / delta 1-pyrroline-5-carboxylate dehydrogenase: LPE509_01498.
* L-erythro-4-Hydroxyglutamate => (4R)-4-Hydroxy-2-oxoglutarate. L-erythro-4-Hydroxyglutamate + 2-Oxoglutarate <=> (4R)-4-Hydroxy-2-oxoglutarate + L-Glutamate (R05052, EC 2.6.1.1). Catalysed by aspartate aminotransferase: LPE509_00517, LPE509_03168.
* L-erythro-4-Hydroxyglutamate => (4R)-4-Hydroxy-2-oxoglutarate. D-Aspartate + (4R)-4-Hydroxy-2-oxoglutarate <=> Oxaloacetate + L-erythro-4-Hydroxyglutamate (R05053, EC 2.6.1.21). Catalysed by D-alanine transaminase: LPE509_01693.
* L-1-Pyrroline-3-hydroxy-5-carboxylate => L-erythro-4-Hydroxyglutamate. L-1-Pyrroline-3-hydroxy-5-carboxylate + NAD+ + 2 H2O <=> L-erythro-4-Hydroxyglutamate + NADH + H+ (R04444, EC 1.2.1.88). Catalysed by RHH-type transcriptional regulator, proline utilization regulon repressor / proline dehydrogenase / delta 1-pyrroline-5-carboxylate dehydrogenase: LPE509_01498.
* L-1-Pyrroline-3-hydroxy-5-carboxylate => L-erythro-4-Hydroxyglutamate. L-1-Pyrroline-3-hydroxy-5-carboxylate + NADP+ + 2 H2O <=> L-erythro-4-Hydroxyglutamate + NADPH + H+ (R04445, EC 1.2.1.88). Catalysed by RHH-type transcriptional regulator, proline utilization regulon repressor / proline dehydrogenase / delta 1-pyrroline-5-carboxylate dehydrogenase: LPE509_01498.
* Peptide => L-Proline. Peptide + H2O <=> L-Proline + Peptide (R00135, EC 3.4.11.5). Catalysed by proline iminopeptidase: LPE509_01342.

This pathway is Arginine and proline metabolism - Legionella pneumophila subsp. pneumophila LPE509.
KEGG pathway lpu00330
Class: Metabolism > Amino acid metabolism

## Modules complete in this genome
* Proline biosynthesis, glutamate => proline (M00015)
* Proline degradation, proline => glutamate (M00970)
